Lactobacillus fermentum Lf1 (Tjmoutinho/Lactobacillus): Pentose and glucuronate interconversions
Organism: Limosilactobacillus fermentum Lf1
8 reactions and 10 genes.
The model file names no subsystems; reactions are grouped by the subsystem or pathway that their identifiers have in BiGG, VMH, KEGG or MetaCyc, so a group may be only a fragment of its pathway.

- ATP + D-Ribulose ⇌ ADP + H+ + D-Ribulose5-phosphate in the cytosol. ATP:D-ribulose 5-phosphotransferase (EC 2.7.1.16, 2.7.1.47), encoded by 1318629_._3_._peg_._729.
- Xylose ⇌ D-Lyxulose in the cytosol. D-xylose aldose-ketose-isomerase (EC 5.3.1.5), encoded by 1318629_._3_._peg_._1594 or 1318629_._3_._peg_._407.
- UTP + Glucose-1-phosphate ⇌ PPi + UDP-glucose in the cytosol. UTP:alpha-D-glucose-1-phosphate uridylyltransferase (EC 2.7.7.9), encoded by 1318629_._3_._peg_._336.
- NAD + 2-keto-3-deoxygluconate ⇌ NADH + H+ + 2,5-Diketo-3-deoxy-D-gluconate in the cytosol. 2-Dehydro-3-deoxy-D-gluconate:NAD+ 5-oxidoreductase (EC 1.1.1.125, 1.1.1.127), encoded by 1318629_._3_._peg_._1674 or 1318629_._3_._peg_._1674.
- L-ribulose-5-phosphate ⇌ L-Xylulose 5-phosphate in the cytosol. L-ribulose-5-phosphate 3-epimerase (EC 5.-.-.-, 5.1.3.1, 5.1.3.22), encoded by 1318629_._3_._peg_._1568.
- NADP + L-Lyxitol ⇌ NADPH + H+ + L-Arabinose in the cytosol. L-Arabitol:NADP+ 1-oxidoreductase (EC 1.1.1.21), encoded by 1318629_._3_._peg_._865.
- L-Arabinose ⇌ L-Ribulose in the cytosol. L-Arabinose aldose-ketose-isomerase (EC 5.3.1.4), encoded by 1318629_._3_._peg_._1460 or 1318629_._3_._peg_._388.
- L-Xylulose 1-phosphate ⇌ Glycerone-phosphate + Glycolaldehyde in the cytosol. L-xylulose 1-phosphate glycolaldehyde-lyase (glycerone-phosphate-forming) (EC 4.1.2.19), encoded by 1318629_._3_._peg_._1657.

Genes: 1318629_._3_._peg_._729, 1318629_._3_._peg_._1460, 1318629_._3_._peg_._388, 1318629_._3_._peg_._1594, 1318629_._3_._peg_._407, 1318629_._3_._peg_._336, 1318629_._3_._peg_._1674, 1318629_._3_._peg_._1568, 1318629_._3_._peg_._865, 1318629_._3_._peg_._1657